# De Novo Triacylglycerol Biosynthesis TG(21:0/10:0/22:0) (SMP0104670, PW105711)

Organism: Rattus norvegicus
Category: Metabolic

## Summary
A triglyceride (TG, triacylglycerol, TAG, or triacylglyceride) is an ester derived from glycerol and three fatty acids. Triglycerides are the main constituents of body fat in humans and other animals, as well as vegetable fat. They are also present in the blood to enable the bidirectional transference of adipose fat and blood glucose from the liver, and are a major component of human skin oils (Wikipedia). De novo biosynthesis of triglycerides is also known as the phosphatidic acid pathway, and it is mainly associated with the liver and adipose tissue. All membrane-localized enzymes are coloured dark green in the image. First, dihydroxyacetone phosphate (or glycerone phosphate) from glycolysis is used by the cytosolic enzyme glycerol-3-phosphate dehydrogenase [NAD(+)] to synthesize sn-glycerol 3-phosphate. Second, the mitochondrial outer membrane enzyme glycerol-3-phosphate acyltransferase esterifies an acyl-group to the sn-1 position of sn-glycerol 3-phosphate to form 1-acyl-sn-glycerol 3-phosphate (lysophosphatidic acid or LPA). The next three steps are localized to the endoplasmic reticulum membrane. The enzyme 1-acyl-sn-glycerol-3-phosphate acyltransferase converts LPA into phosphatidic acid (1,2-diacyl-sn-glycerol 3-phosphate) by esterifying an acyl-group to the sn-2 position of the glycerol backbone. Next, magnesium-dependent phosphatidate phosphatase catalyzes the conversion of phosphatidic acid into diacylglycerol. Last, the enzyme diacylglycerol O-acyltransferase synthesizes triacylglycerol from diacylglycerol and a fatty acyl-CoA.

## Reactions and transport
1. NADH + Dihydroxyacetone phosphate + Hydrogen Ion => NAD + Glycerol 3-phosphate; catalysed by Glycerol-3-phosphate dehydrogenase [NAD(+)], cytoplasmic (Gpd1l)
2. Heneicosanoyl-CoA + Glycerol 3-phosphate => Coenzyme A + LPA(21:0/0:0); catalysed by Glycerol-3-phosphate acyltransferase 2, mitochondrial (Gpat2)
3. Transport: LPA(21:0/0:0) [Mitochondrial Outer Membrane] => LPA(21:0/0:0) [Endoplasmic Reticulum Membrane]
4. LPA(21:0/0:0) + Decanoyl-CoA => Coenzyme A + PA(21:0/10:0); catalysed by 1-acylglycerol-3-phosphate O-acyltransferase 1
5. Water + PA(21:0/10:0) => DG(21:0/10:0/0:0) + Phosphate; catalysed by Lipin 2
6. DG(21:0/10:0/0:0) + Docosanoyl-CoA => Coenzyme A + TG(21:0/10:0/22:0); catalysed by Diacylglycerol O-acyltransferase (Dgat1)

## Linked pathways
Glycolysis via Dihydroxyacetone phosphate

## Proteins
Glycerol-3-phosphate dehydrogenase [NAD(+)] (Gpd1l, D3ZAP9); Glycerol-3-phosphate acyltransferase 2, mitochondrial (Gpat2, D3ZI76); 1-acylglycerol-3-phosphate O-acyltransferase 1; Lipin 2; Diacylglycerol O-acyltransferase 1 (Dgat1, Q9ERM3)

## Metabolites
Coenzyme A; DG(21:0/10:0/0:0); Decanoyl-CoA; Dihydroxyacetone phosphate; Docosanoyl-CoA; Glycerol 3-phosphate; Heneicosanoyl-CoA; Hydrogen Ion; LPA(21:0/0:0); NAD; NADH; PA(21:0/10:0); Phosphate; TG(21:0/10:0/22:0); Water